A KEGG organism pathway
Organism: Gordonia sp. 135 (Prokaryotes > Bacteria > Actinomycetota > Gordonia)
Derived from the reference map by orthology, which does not show that the pathway is active here.

[Reaction sequence 1]
Step 1: UDP => dUDP. dUDP + Thioredoxin disulfide + H2O <=> Thioredoxin + UDP (R02018, EC 1.17.4.1). Catalysed by ribonucleoside-diphosphate reductase alpha chain: nrdE (GKZ92_16005); ribonucleoside-diphosphate reductase beta chain: nrdF (GKZ92_16000), GKZ92_21225.
Step 2: dUDP <=> dUTP. ATP + dUDP <=> ADP + dUTP (R02331, EC 2.7.4.6). Catalysed by nucleoside-diphosphate kinase: GKZ92_13865.
Step 3: dUTP => dUMP. dUTP + H2O <=> dUMP + Diphosphate (R02100, EC 3.6.1.23). Catalysed by dUTP diphosphatase: GKZ92_12955.
Step 4: dUMP => dTMP. dUMP + 5,10-Methylenetetrahydrofolate <=> Dihydrofolate + dTMP (R02101, EC 2.1.1.45). Catalysed by thymidylate synthase: GKZ92_13270. Alternatively: 5,10-Methylenetetrahydrofolate + dUMP + NADPH + H+ <=> Tetrahydrofolate + dTMP + NADP+ (R06613, EC 2.1.1.148). Catalysed by thymidylate synthase (FAD): GKZ92_13245.
Step 5: dTMP => dTDP. ATP + dTMP <=> ADP + dTDP (R02094, EC 2.7.4.9). Catalysed by dTMP kinase: GKZ92_17530.
Step 6: dTDP <=> dTTP. ATP + dTDP <=> ADP + dTTP (R02093, EC 2.7.4.6). Catalysed by nucleoside-diphosphate kinase: GKZ92_13865.

[Reaction sequence 2]
Step 1: UMP <=> UDP. ATP + UMP <=> ADP + UDP (R00158, EC 2.7.4.22). Catalysed by uridylate kinase: GKZ92_13590.
Step 2: UDP <=> UTP. ATP + UDP <=> ADP + UTP (R00156, EC 2.7.4.6). Catalysed by nucleoside-diphosphate kinase: GKZ92_13865.
Step 3: UTP => CTP. ATP + UTP + Ammonia <=> ADP + Orthophosphate + CTP (R00571, EC 6.3.4.2). Catalysed by CTP synthase: GKZ92_10090. Alternatively: ATP + UTP + L-Glutamine + H2O <=> ADP + Orthophosphate + CTP + L-Glutamate (R00573, EC 6.3.4.2). Catalysed by CTP synthase: GKZ92_10090.
Step 4: CTP <=> CDP. ATP + CDP <=> ADP + CTP (R00570, EC 2.7.4.6). Catalysed by nucleoside-diphosphate kinase: GKZ92_13865.

[Reaction sequence 3]
Step 1: ADP => dADP. dADP + Thioredoxin disulfide + H2O <=> Thioredoxin + ADP (R02017, EC 1.17.4.1). Catalysed by ribonucleoside-diphosphate reductase alpha chain: nrdE; ribonucleoside-diphosphate reductase beta chain: nrdF, GKZ92_21225.
Step 2: dADP => dATP. ATP + dADP <=> ADP + dATP (R01137, EC 2.7.4.6). Catalysed by nucleoside-diphosphate kinase: GKZ92_13865.
Step 3: New starting compound: GDP => dGDP. dGDP + Thioredoxin disulfide + H2O <=> GDP + Thioredoxin (R02019, EC 1.17.4.1). Catalysed by ribonucleoside-diphosphate reductase alpha chain: nrdE; ribonucleoside-diphosphate reductase beta chain: nrdF, GKZ92_21225.
Step 4: dGDP => dGTP. ATP + dGDP <=> ADP + dGTP (R01857, EC 2.7.4.6). Catalysed by nucleoside-diphosphate kinase: GKZ92_13865.
Step 5: New starting compound: CDP => dCDP. dCDP + Thioredoxin disulfide + H2O <=> Thioredoxin + CDP (R02024, EC 1.17.4.1). Catalysed by ribonucleoside-diphosphate reductase alpha chain: nrdE; ribonucleoside-diphosphate reductase beta chain: nrdF, GKZ92_21225.
Step 6: dCDP <=> dCTP. ATP + dCDP <=> ADP + dCTP (R02326, EC 2.7.4.6). Catalysed by nucleoside-diphosphate kinase: GKZ92_13865.
Step 7: New starting compound: UDP => dUDP. Reaction R02018 (nrdE, nrdF, GKZ92_21225), as in step 1 of reaction sequence 1.
Step 8: dUDP <=> dUTP. Reaction R02331 (GKZ92_13865), as in step 2 of reaction sequence 1.

[Reaction sequence 4]
Step 1: L-Glutamine => Carbamoyl phosphate. 2 ATP + L-Glutamine + HCO3- + H2O <=> 2 ADP + Orthophosphate + L-Glutamate + Carbamoyl phosphate (R00575, EC 6.3.5.5). Catalysed by carbamoyl-phosphate synthase large subunit: carB (GKZ92_12385); carbamoyl-phosphate synthase small subunit: carA (GKZ92_12390).
Step 2: Carbamoyl phosphate => N-Carbamoyl-L-aspartate. Carbamoyl phosphate + L-Aspartate <=> Orthophosphate + N-Carbamoyl-L-aspartate (R01397, EC 2.1.3.2). Catalysed by aspartate carbamoyltransferase catalytic subunit: GKZ92_12405.
Step 3: N-Carbamoyl-L-aspartate <=> (S)-Dihydroorotate. (S)-Dihydroorotate + H2O <=> N-Carbamoyl-L-aspartate (R01993, EC 3.5.2.3). Catalysed by dihydroorotase: GKZ92_12400.
Step 4: (S)-Dihydroorotate <=> Orotate. (S)-Dihydroorotate + Quinone <=> Orotate + Hydroquinone (R01868, EC 1.3.5.2). Catalysed by dihydroorotate dehydrogenase: GKZ92_11935.
Step 5: Orotate + 5-Phospho-alpha-D-ribose 1-diphosphate <=> Orotidine 5'-phosphate. Orotidine 5'-phosphate + Diphosphate <=> Orotate + 5-Phospho-alpha-D-ribose 1-diphosphate (R01870, EC 2.4.2.10). Catalysed by orotate phosphoribosyltransferase: GKZ92_19305.
Step 6: Orotidine 5'-phosphate => UMP. Orotidine 5'-phosphate <=> UMP + CO2 (R00965, EC 4.1.1.23). Catalysed by orotidine-5'-phosphate decarboxylase: pyrF (GKZ92_12380).

[Further reactions]
* 3-Ureidopropionate => beta-Alanine. 3-Ureidopropionate + H2O <=> beta-Alanine + CO2 + Ammonia (R00905, EC 3.5.1.6). Catalysed by beta-ureidopropionase: GKZ92_11520, GKZ92_19920.
* (R)-3-Ureidoisobutyrate => (R)-3-Amino-2-methylpropanoate. (R)-3-Ureidoisobutyrate + H2O <=> (R)-3-Amino-2-methylpropanoate + CO2 + Ammonia (R04666, EC 3.5.1.6). Catalysed by beta-ureidopropionase: GKZ92_11520, GKZ92_19920.
* Uracil => UMP. UMP + Diphosphate <=> Uracil + 5-Phospho-alpha-D-ribose 1-diphosphate (R00966, EC 2.4.2.9). Catalysed by uracil phosphoribosyltransferase: GKZ92_08335, GKZ92_10620; pyrimidine operon attenuation protein / uracil phosphoribosyltransferase: pyrR (GKZ92_12410).
* UMP => Uridine. UMP + H2O <=> Uridine + Orthophosphate (R00963, EC 3.1.3.5). Catalysed by 5'-nucleotidase: GKZ92_08530.
* Uridine <=> Uracil. Uridine + Orthophosphate <=> Uracil + alpha-D-Ribose 1-phosphate (R01876, EC 2.4.2.2). Catalysed by purine/pyrimidine-nucleoside phosphorylase: GKZ92_12220.
* dUMP => dUDP. ATP + dUMP <=> ADP + dUDP (R02098, EC 2.7.4.9). Catalysed by dTMP kinase: GKZ92_17530.
* dUMP => Deoxyuridine. dUMP + H2O <=> Deoxyuridine + Orthophosphate (R02102, EC 3.1.3.5). Catalysed by 5'-nucleotidase: GKZ92_08530.
* Deoxyuridine <=> Uracil. Deoxyuridine + Orthophosphate <=> Uracil + 2-Deoxy-D-ribose 1-phosphate (R02484, EC 2.4.2.4). Catalysed by thymidine phosphorylase: GKZ92_08310.
* dTMP => Thymidine. dTMP + H2O <=> Thymidine + Orthophosphate (R01569, EC 3.1.3.5). Catalysed by 5'-nucleotidase: GKZ92_08530.
* Thymidine <=> Thymine + 2-Deoxy-D-ribose 1-phosphate. Thymidine + Orthophosphate <=> Thymine + 2-Deoxy-D-ribose 1-phosphate (R01570, EC 2.4.2.2, 2.4.2.4). Catalysed by thymidine phosphorylase: GKZ92_08310; purine/pyrimidine-nucleoside phosphorylase: GKZ92_12220.
* dTTP => dTMP. dTTP + H2O <=> dTMP + Diphosphate (R11323, EC 3.6.1.9, 3.6.1.-). Catalysed by nucleoside triphosphate diphosphatase: GKZ92_07370; nucleoside triphosphate pyrophosphatase: GKZ92_08610.
* UTP => UMP. UTP + H2O <=> UMP + Diphosphate (R00662, EC 3.6.1.9, 3.6.1.-). Catalysed by nucleoside triphosphate diphosphatase: GKZ92_07370; nucleoside triphosphate pyrophosphatase: GKZ92_08610.
* CTP => CMP. CTP + H2O <=> CMP + Diphosphate (R00515, EC 3.6.1.9, 3.6.1.-). Catalysed by nucleoside triphosphate diphosphatase: GKZ92_07370; nucleoside triphosphate pyrophosphatase: GKZ92_08610.
* Cytosine => Uracil. Cytosine + H2O <=> Uracil + Ammonia (R00974, EC 3.5.4.1). Catalysed by cytosine/creatinine deaminase: GKZ92_16575.
* Cytosine <=> Cytidine. Cytidine + Orthophosphate <=> Cytosine + alpha-D-Ribose 1-phosphate (R02296, EC 2.4.2.2). Catalysed by purine/pyrimidine-nucleoside phosphorylase: GKZ92_12220.
* CMP => Cytidine. CMP + H2O <=> Cytidine + Orthophosphate (R00511, EC 3.1.3.5). Catalysed by 5'-nucleotidase: GKZ92_08530.
* CMP <=> CDP. ATP + CMP <=> ADP + CDP (R00512, EC 2.7.4.25). Catalysed by CMP/dCMP kinase: GKZ92_10125.
* dCMP => Deoxycytidine. dCMP + H2O <=> Deoxycytidine + Orthophosphate (R01664, EC 3.1.3.5). Catalysed by 5'-nucleotidase: GKZ92_08530.
* dCMP <=> dCDP. ATP + dCMP <=> ADP + dCDP (R01665, EC 2.7.4.25). Catalysed by CMP/dCMP kinase: GKZ92_10125.
* 2'-Deoxy-5-hydroxymethylcytidine-5'-diphosphate => 2'-Deoxy-5-hydroxymethylcytidine-5'-triphosphate. 2'-Deoxy-5-hydroxymethylcytidine-5'-diphosphate + ATP <=> 2'-Deoxy-5-hydroxymethylcytidine-5'-triphosphate + ADP (R00139, EC 2.7.4.6). Catalysed by nucleoside-diphosphate kinase: GKZ92_13865.
* Deoxycytidine => Deoxyuridine. Deoxycytidine + H2O <=> Deoxyuridine + Ammonia (R02485, EC 3.5.4.5). Catalysed by cytidine deaminase: GKZ92_08305.
* dCTP => dUTP. dCTP + H2O <=> dUTP + Ammonia (R02325, EC 3.5.4.13). Catalysed by dCTP deaminase: GKZ92_20675.
* Cytidine => Uridine. Cytidine + H2O <=> Uridine + Ammonia (R01878, EC 3.5.4.5). Catalysed by cytidine deaminase: GKZ92_08305.
* 5-Methylcytosine => Thymine. 5-Methylcytosine + H2O <=> Thymine + Ammonia (R01411, EC 3.5.4.1). Catalysed by cytosine/creatinine deaminase: GKZ92_16575.

[Compounds on the reference map, across all species]
UDP; DNA; RNA; CMP; CTP; L-Glutamine; UTP; Urea; beta-Alanine; UMP; Uracil; CDP; 5-Phospho-alpha-D-ribose 1-diphosphate; Carbamoyl phosphate; Thymine; Thymidine; 3-Oxopropanoate; dCMP; Orotate; Uridine; (S)-Dihydroorotate; dTDP; dTMP; dUMP; Cytosine; Malonate; 5,6-Dihydrouracil; N-Carbamoyl-L-aspartate; dCTP; dTTP; dUTP; Cytidine; Deoxyuridine; 2-Deoxy-D-ribose 1-phosphate; dCDP; Barbiturate; Deoxycytidine; 3',5'-Cyclic CMP; 3-Hydroxypropanoate; Orotidine 5'-phosphate; Pseudouridine 5'-phosphate; (R)-3-Amino-2-methylpropanoate; dUDP; 3'-UMP; Carbamate; Pseudouridine; Methylmalonate; 2',3'-Cyclic CMP; 2',3'-Cyclic UMP; 5-Methylcytosine; 3-Ureidopropionate; 5-Hydroxymethyldeoxycytidylate; 5-Methylbarbiturate; 3'-CMP; P1,P4-Bis(5'-uridyl) tetraphosphate; 2'-Deoxy-5-hydroxymethylcytidine-5'-diphosphate; 2'-Deoxy-5-hydroxymethylcytidine-5'-triphosphate; 3-Oxo-3-ureidopropanoate; (Z)-3-Ureidoacrylate peracid; (Z)-3-Peroxyaminoacrylate; Aminoacrylate; Ureidoacrylate; 3-Oxo-3-ureidoisobutyrate; (R)-5,6-Dihydrothymine; (R)-3-Ureidoisobutyrate; 3',5'-Cyclic UMP

This pathway is Pyrimidine metabolism - Gordonia sp. 135.
KEGG pathway god00240
Class: Metabolism > Nucleotide metabolism

[Modules complete in this genome]
* Pyrimidine ribonucleotide biosynthesis, UMP => UDP/UTP,CDP/CTP (M00052)
* Deoxyribonucleotide biosynthesis, ADP/GDP/CDP/UDP => dATP/dGTP/dCTP/dUTP (M00053)
* Pyrimidine deoxyribonucleotide biosynthesis, UDP => dTTP (M00938)

[Related pathways]
* Pentose phosphate pathway; Arginine biosynthesis; Alanine, aspartate and glutamate metabolism; Valine, leucine and isoleucine degradation; beta-Alanine metabolism
